One subsystem of output_orthofinder_from_HS (PaulineGHG/aucomana), a genome-scale metabolic model of an organism or community that the file does not name: 3 reactions and 4 genes.

1. uroporphyrinogen decarboxylase
   uroporphyrinogen-III + 4 H+ => coproporphyrinogen III + 4 CO2  (cytosol)
   Genes: SF4069

2. coproporphyrinogen III oxidase, aerobic
   coproporphyrinogen III + 2 H+ + dioxygen => protoporphyrinogen IX + 2 CO2 + 2 H2O  (cytosol)
   Genes: SF2489

3. HemY protein
   protoporphyrinogen IX + 3 dioxygen => protoporphyrin IX + 3 hydrogen peroxide  (cytosol)
   Genes: (SF3874) or (SF3926)

Subsystem: 3,8-divinyl-chlorophyllide a biosynthesis I (aerobic, light-dependent)